AGORA2 Escherichia coli P0302293 7: Heme synthesis
Organism: Escherichia coli P0302293 7
9 reactions and 9 genes.

reaction | equation | compartment | EC | gene rule | PMID
FCLTc: Ferrochelatase, Cytosol | Fe2+ + Protoporphyrin → 2 H+ + Protoheme | cytosol | - | ECP03022937_RS02440 | -
HEMEOS: Heme O synthase | Farnesyl diphosphate + H2O + Protoheme → Heme O + Diphosphate | cytosol | 2.5.1.- | ECP03022937_RS02200 | -
G1SAT: glutamate-1-semialdehyde aminotransferase | L-Glutamate 1-semialdehyde ⇌ 5-Amino-4-oxopentanoate | cytosol | 5.4.3.8 | ECP03022937_RS00765 | -
PPBNGS: Porphobilinogen Synthase | 2 5-Amino-4-oxopentanoate → 2 H2O + H+ + Porphobilinogen | cytosol | 4.2.1.24 | ECP03022937_RS01895 or ECP03022937_RS25340 | -
HMBS: Hydroxymethylbilane Synthase | H2O + 4 Porphobilinogen → Hydroxymethylbilane + 4 Ammonium | cytosol | 2.5.1.61, 4.3.1.8 | ECP03022937_RS21250 | -
UPP3S: Uroporphyrinogen-Iii Synthase | Hydroxymethylbilane → H2O + Uroporphyrinogen III | cytosol | 4.2.1.75 | ECP03022937_RS21245 | -
UPPDC1: Uroporphyrinogen Decarboxylase (Uroporphyrinogen Iii) | 4 H+ + Uroporphyrinogen III → 4 CO2 + Coproporphyrinogen III | cytosol | 4.1.1.37 | ECP03022937_RS22255 | -
CPPPGO: Coproporphyrinogen Oxidase (O2 Required) | Coproporphyrinogen III + 2 H+ + O2 → 2 CO2 + 2 H2O + Protoporphyrinogen IX | cytosol | 1.3.3.3 | ECP03022937_RS13705 | -
UPPDC2b: uroporphyrinogen decarboxylase (uroporphyrinogen I) | UroporphyrinogenI + 4 H+ → 4 CO2 + Coproporphyrinogen I | cytosol | 4.1.1.37 | ECP03022937_RS22255 | -